Propanoate metabolism in an organism or community that the file does not name
Subsystem of 1496.5997.PATRIC.KEGGprot.bhi (csbl/cdifficile_diet_interactions), a genome-scale metabolic model of an organism or community that the file does not name. It holds 8 reactions and 13 genes.
The model file names no subsystems; reactions are grouped by the subsystem or pathway that their identifiers have in BiGG, VMH, KEGG or MetaCyc, so a group may be only a fragment of its pathway.
Identifiers like tgg:A3K92_07265 are KEGG genes, often of other species, which seem to stand in for this genome's matching genes.

1. Propanoate:CoA ligase (ADP-forming) (rxn00669_c), EC 6.2.1.13
   Propionate + ATP + CoA <-> Propionyl-CoA + ADP + Phosphate  (cytosol)
   Genes: tgg:A3K92_07265

2. PTAALT-RXN (rxn28107_c), EC 2.3.1.-, 2.3.1.222, 2.3.1.8
   Phosphate + Propionyl-CoA <-> CoA + Propionyl phosphate  (cytosol)
   Genes: cdc:CD196_2524 or rtg:NCTC13098_06494 or pdc:CDIF630_02124

3. ATP:propanoate phosphotransferase (rxn28091_c), EC 2.7.2.1, 2.7.2.15
   ATP + Propionate <-> Propionyl phosphate + ADP  (cytosol)
   Genes: cdf:CD630_11750

4. Acetoacetyl-CoA:acetate CoA-transferase (rxn00990_c), EC 2.8.3.-, 2.8.3.8
   Acetate + Acetoacetyl-CoA <-> Acetyl-CoA + Acetoacetate  (cytosol)
   Genes: cdc:CD196_2518 or cdf:CD630_26780

5. Lactoyl-CoA hydro-lyase (rxn02123_c), EC 4.2.1.54
   Lactoyl-CoA <-> Acrylyl-CoA + H2O  (cytosol)
   Genes: meg:DKB62_04100 or dmi:Desmer_1800 or cno:NT01CX_2368

6. Propane-1,3-diol:NAD+ 1-oxidoreductase (rxn01710_c), EC 1.1.1.1, 1.1.1.202
   Propanal + NADH + H+ <-> Optal + NAD  (cytosol)
   Genes: pdc:CDIF630_02111

7. Glycerone-Phosphate Phosphate-Lyase (Methylglyoxal-Forming) (rxn00748_c), EC 4.2.3.3
   Glycerone-phosphate -> Phosphate + 2-Oxopropanal  (cytosol)
   Genes: cdf:CD630_11530

8. 2-Hydroxybutyrate:NAD+ oxidoreductase (rxn00741_c), EC 1.1.1.27
   2-Hydroxybutyrate + NAD <-> NADH + H+ + 2-Oxobutyrate  (cytosol)
   Genes: cdf:CD630_21640

Genes: tgg:A3K92_07265, cdf:CD630_11750, cdc:CD196_2518, cdf:CD630_26780, meg:DKB62_04100, dmi:Desmer_1800, cno:NT01CX_2368, pdc:CDIF630_02111, cdf:CD630_11530, cdc:CD196_2524, rtg:NCTC13098_06494, pdc:CDIF630_02124, cdf:CD630_21640